Pathway: DNA replication - Maribacter sp. 1_2014MBL_MicDiv
KEGG pathway marm03030
Organism: Maribacter sp. 1_2014MBL_MicDiv (Prokaryotes > Bacteria > Bacteroidota > Maribacter)
The steps and any description are KEGG's general ones. This genome's genes are matched to them by orthology.
Class: Genetic Information Processing > Replication and repair

[Genes]
* YQ22_03015: DNA polymerase III subunit epsilon [K02342; EC 2.7.7.7]
* YQ22_12130: DNA polymerase III subunit epsilon [K02342; EC 2.7.7.7]
* YQ22_15130: DNA polymerase III subunit epsilon [K02342; EC 2.7.7.7]
* YQ22_16365: hypothetical protein [K02342; EC 2.7.7.7]
* YQ22_18585: exonuclease [K02342; EC 2.7.7.7]
* YQ22_10460: DNA polymerase III subunit alpha [K02337; EC 2.7.7.7]
* YQ22_08265: DNA polymerase III subunit delta' [K02341; EC 2.7.7.7]
* YQ22_16025: DNA polymerase III subunit delta [K02340; EC 2.7.7.7]
* YQ22_15110: DNA polymerase III subunit beta [K02338; EC 2.7.7.7]
* YQ22_14175: DNA helicase [K02314; EC 5.6.2.3]
* YQ22_04085: DNA primase [K02316; EC 2.7.7.101]
* YQ22_06605: single-stranded DNA-binding protein [K03111]
* YQ22_09920: single-stranded DNA-binding protein [K03111]
* YQ22_07300: ribonuclease H [K03469; EC 3.1.26.4]
* YQ22_04655: ribonuclease HII [K03470; EC 3.1.26.4]
* YQ22_10980: DNA polymerase I [K02335; EC 2.7.7.7]
* YQ22_18725: DNA ligase [K01972; EC 6.5.1.2]
